Glycolysis / Gluconeogenesis in Escherichia coli str. K-12 substr. MG1655
Subsystem of iCH360red (marco-corrao/iCH360), a genome-scale metabolic model of Escherichia coli str. K-12 substr. MG1655. It holds 12 reactions and 25 genes.
The model file names no subsystems; reactions are grouped by the subsystem or pathway that their identifiers have in BiGG, VMH, KEGG or MetaCyc, so a group may be only a fragment of its pathway.

1. Enolase, EC 4.2.1.11
   D-Glycerate 2-phosphate ⇌ H2O + Phosphoenolpyruvate  (cytosol)
   Genes: eno

2. Pyruvate kinase, EC 2.7.1.40
   ADP + H+ + Phosphoenolpyruvate → ATP + Pyruvate  (cytosol)
   Genes: pykF or pykA

3. Phosphoenolpyruvate synthase, EC 2.7.9.2
   ATP + H2O + Pyruvate → AMP + 2 H+ + Phosphoenolpyruvate + Phosphate  (cytosol)
   Genes: ppsA

4. Pyruvate dehydrogenase, EC 1.8.1.4, 1.2.1.51, 1.2.4.1, 2.3.1.12
   CoA + NAD+ + Pyruvate → Acetyl-CoA + CO2 + NADH  (cytosol)
   Genes: aceE and aceF and lpd

5. Glucose-6-phosphate isomerase, EC 5.3.1.9
   D-Glucose 6-phosphate ⇌ D-Fructose 6-phosphate  (cytosol)
   Genes: pgi or kduI

6. Phosphofructokinase, EC 2.7.1.11
   ATP + D-Fructose 6-phosphate → ADP + D-Fructose 1,6-bisphosphate + H+  (cytosol)
   Genes: pfkA or pfkB

7. Fructose-bisphosphatase, EC 3.1.3.11
   D-Fructose 1,6-bisphosphate + H2O → D-Fructose 6-phosphate + Phosphate  (cytosol)
   Genes: phoA or yggF or ybhA or glpX or fbp or yidA or gmhB

8. Fructose-bisphosphate aldolase, EC 4.1.2.13
   D-Fructose 1,6-bisphosphate ⇌ Dihydroxyacetone phosphate + Glyceraldehyde 3-phosphate  (cytosol)
   Genes: fbaB or fbaA

9. Triose-phosphate isomerase, EC 5.3.1.1
   Dihydroxyacetone phosphate ⇌ Glyceraldehyde 3-phosphate  (cytosol)
   Genes: tpiA

10. Glyceraldehyde-3-phosphate dehydrogenase, EC 1.2.1.12, 1.2.1.59
   Glyceraldehyde 3-phosphate + NAD+ + Phosphate ⇌ 3-Phospho-D-glyceroyl phosphate + H+ + NADH  (cytosol)
   Genes: gapA

11. Phosphoglycerate kinase, EC 2.7.2.3
   3-Phospho-D-glycerate + ATP ⇌ 3-Phospho-D-glyceroyl phosphate + ADP  (cytosol)
   Genes: pgk

12. Phosphoglycerate mutase, EC 5.4.2.1, 5.4.2.11, 5.4.2.12
   D-Glycerate 2-phosphate ⇌ 3-Phospho-D-glycerate  (cytosol)
   Genes: gpmA or gpmM